Glycerophospholipid metabolism in Lactiplantibacillus plantarum
Subsystem of Lactobacillus plantarum strain E2C5 (Tjmoutinho/Lactobacillus), a genome-scale metabolic model of Lactiplantibacillus plantarum. It holds 10 reactions and 10 genes.
The model file names no subsystems; reactions are grouped by the subsystem or pathway that their identifiers have in BiGG, VMH, KEGG or MetaCyc, so a group may be only a fragment of its pathway.

reaction | equation | compartment | EC | gene rule | PMID
sn-Glycero-3-phosphocholine glycerophosphohydrolase | H2O + Glycerophosphocholine => H+ + Glycerol-3-phosphate + Choline | cytosol | 3.1.4.2, 3.1.4.46 | 1590_._194_._peg_._1106 or 1590_._194_._peg_._2350 or 1590_._194_._peg_._2785 | -
sn-Glycerol-3-phosphate:oxygen 2-oxidoreductase | O2 + Glycerol-3-phosphate => H2O2 + Glycerone-phosphate | cytosol | 1.1.3.21 | 1590_._194_._peg_._458 | -
sn-Glycerol-3-phosphate:NADP+ 2-oxidoreductase | NADP + Glycerol-3-phosphate <=> NADPH + H+ + Glycerone-phosphate | cytosol | 1.1.1.94 | 1590_._194_._peg_._654 or 1590_._194_._peg_._654 | -
sn-Glycerol-3-phosphate:NAD+ 2-oxidoreductase | NAD + Glycerol-3-phosphate <=> NADH + H+ + Glycerone-phosphate | cytosol | 1.1.1.8, 1.1.1.94 | 1590_._194_._peg_._654 or 1590_._194_._peg_._654 | -
Acyl-CoA:glycerone-phosphate O-acyltransferase | Glycerone-phosphate + Acyl-CoA <=> CoA + Acylglycerone phosphate | cytosol | 2.3.1.42 | 1590_._194_._peg_._2807 | -
sn-Glycero-3-phosphoethanolamine glycerophosphohydrolase | H2O + Glycerophosphoethanolamine <=> H+ + Glycerol-3-phosphate + Aminoethanol | cytosol | 3.1.4.2, 3.1.4.46 | 1590_._194_._peg_._1106 or 1590_._194_._peg_._2350 or 1590_._194_._peg_._2785 | -
CTP:sn-glycerol-3-phosphate cytidylyltransferase | CTP + Glycerol-3-phosphate <=> PPi + CDPglycerol | cytosol | 2.7.7.39 | 1590_._194_._peg_._1391 | -
ethanolamine ammonia-lyase (acetaldehyde-forming) | Aminoethanol <=> NH3 + Acetaldehyde | cytosol | 4.3.1.7 | 1590_._194_._peg_._1913 | -
ATP:choline phosphotransferase | ATP + Choline <=> ADP + H+ + Phosphocholine | cytosol | 2.7.1.32 | 1590_._194_._peg_._3053 | -
CTP:ethanolamine-phosphate cytidylyltransferase | CTP + Phosphoethanolamine <=> PPi + CDPethanolamine | cytosol | 2.7.7.14 | 1590_._194_._peg_._2396 | -

Genes: 1590_._194_._peg_._1913, 1590_._194_._peg_._458, 1590_._194_._peg_._654, 1590_._194_._peg_._1106, 1590_._194_._peg_._2350, 1590_._194_._peg_._2785, 1590_._194_._peg_._2396, 1590_._194_._peg_._3053, 1590_._194_._peg_._2807, 1590_._194_._peg_._1391